99656.0 (lanl/friendlyNets): Biotin metabolism
Organism: [Clostridium] fimetarium
6 reactions and 4 genes.
The model file names no subsystems; reactions are grouped by the subsystem or pathway that their identifiers have in BiGG, VMH, KEGG or MetaCyc, so a group may be only a fragment of its pathway.

- BIOT + ATP -> PPi + Biotinyl-5-AMP in the cytosol. Biotin:CoA ligase (AMP-forming) (EC 6.2.1.11, 6.3.4.10, 6.3.4.11), encoded by MCM1405201.1.
- Biotinyl-5-AMP + Apo-[carboxylase] <-> Holo-[carboxylase] + AMP + H+ in the cytosol. Biotinyl-5'-AMP:apo-[carboxylase] ligase (AMP-forming) (EC 6.3.4.10, 6.3.4.11, 6.3.4.15), encoded by MCM1405201.1.
- Pimeloyl-CoA + L-Alanine + H+ -> CoA + CO2 + 8-Amino-7-oxononanoate in the cytosol. 6-Carboxyhexanoyl-CoA:L-alanine C-carboxyhexanoyltransferase (decarboxylating) (EC 2.3.1.47), encoded by MCM1405254.1.
- 8-Amino-7-oxononanoate + S-Adenosyl-L-methionine <-> 7-8-Diaminononanoate + S-Adenosyl-4-methylthio-2-oxobutanoate in the cytosol. S-Adenosyl-L-methionine:8-amino-7-oxononanoate aminotransferase (EC 2.6.1.62), encoded by MCM1405255.1.
- ATP + CO2 + 7-8-Diaminononanoate -> Dethiobiotin + ADP + Phosphate + 3 H+ in the cytosol. 7,8-Diaminononanoate:carbon-dioxide cyclo-ligase (EC 6.3.3.3), encoded by MCM1405252.1.
- 7-Hydroxy-7-oxoheptanoyl-[acyl-carrier protein] + L-Alanine + H+ -> CO2 + 8-Amino-7-oxononanoate + ACP in the cytosol. RXN-11484 (EC 2.3.1.47), encoded by MCM1405254.1.

Genes: MCM1405201.1, MCM1405255.1, MCM1405252.1, MCM1405254.1